One subsystem of AGORA2 Escherichia coli P0298942 12, a genome-scale metabolic model of Escherichia coli P0298942 12, version 2.01: 14 reactions and 14 genes.

1. 4-amino-5-hydroxymethyl-2-methylpyrimidine synthetase
   5-amino-1-(5-phospho-D-ribosyl)imidazole + Water → 4-Amino-5-hydroxymethyl-2-methylpyrimidine + glycolaldehyde + 0.5 O2 + hydrogenphosphate  (cytosol)
   Genes: ECP029894212_RS03800
   MetaNetX MNXR80464

2. hydroxymethylpyrimidine kinase (ATP), EC 2.7.1.49
   4-Amino-5-hydroxymethyl-2-methylpyrimidine + ATP → 4-Amino-2-methyl-5-phosphomethylpyrimidine + ADP + proton  (cytosol)
   Genes: ECP029894212_RS13275
   MetaNetX MNXR2985

3. phosphomethylpyrimidine kinase, EC 2.7.4.7
   4-Amino-2-methyl-5-phosphomethylpyrimidine + ATP → 2-Methyl-4-amino-5-hydroxymethylpyrimidine diphosphate + ADP  (cytosol)
   Genes: 1116149.3.2231_18.peg
   MetaNetX MNXR69768

4. thiamine-phosphate diphosphorylase, EC 2.5.1.3
   2-Methyl-4-amino-5-hydroxymethylpyrimidine diphosphate + 4-Methyl-5-(2-phosphoethyl)-thiazole + proton → Diphosphate + Thiamin monophosphate  (cytosol)
   Genes: ECP029894212_RS03805
   MetaNetX MNXR55960

5. Thiamin Phosphatase, EC 3.1.3.1, 3.1.3.100, 3.1.3.2
   Water + Thiamin monophosphate → hydrogenphosphate + Thiamin  (cytosol)
   KEGG R02135; MetaNetX MNXR104823

6. thiamine kinase, EC 2.7.1.89
   ATP + Thiamin → ADP + proton + Thiamin monophosphate  (cytosol)
   Genes: ECP029894212_RS18125

7. thiamine-phosphate kinase, EC 2.7.4.16
   ATP + Thiamin monophosphate → ADP + Thiamine diphosphate  (cytosol)
   Genes: ECP029894212_RS21620

8. Thiamine-phosphate diphosphorylase
   2-Methyl-4-amino-5-hydroxymethylpyrimidine diphosphate + 4-Methyl-5-[2-(phosphonooxy)ethyl]-1,3-thiazole-2-carboxylate + 2 proton ⇌ Carbon dioxide + Diphosphate + Thiamin monophosphate  (cytosol)
   Genes: 1116149.3.4290_5.peg

9. 4-amino-2-methyl-5-phosphomethylpyrimidine synthetase
   5-amino-1-(5-phospho-D-ribosyl)imidazole + Water + Nicotinamide adenine dinucleotide → 4-Amino-2-methyl-5-phosphomethylpyrimidine + 2 Formate + 3 proton + Nicotinamide adenine dinucleotide - reduced  (cytosol)
   MetaNetX MNXR68362

10. 4-amino-2-methyl-5-phosphomethylpyrimidine synthetase
   5-amino-1-(5-phospho-D-ribosyl)imidazole + S-Adenosyl-L-methionine → 4-Amino-2-methyl-5-phosphomethylpyrimidine + carbon monoxide + 5-Deoxyadenosine + Formate + 2 proton + L-methionine  (cytosol)
   Genes: 1116149.3.4291_16.peg

11. hydroxyethylthiazole kinase, EC 2.7.1.50
   4-Methyl-5-(2-hydroxyethyl)-thiazole + ATP → 4-Methyl-5-(2-phosphoethyl)-thiazole + ADP + proton  (cytosol)
   Genes: ECP029894212_RS13270
   MetaNetX MNXR2946

12. tRNA uracil 4-sulfurtransferase
   Adenylyl-[ThiS protein] + S-sulfanylcysteine-[IscS protein] + Nicotinamide adenine dinucleotide phosphate - reduced ⇌ AMP + HS-[IscS protein] + Nicotinamide adenine dinucleotide phosphate + Thiocarboxy-[ThiS protein]  (cytosol)
   Genes: 1116149.3.431_21.peg

13. Thiazole synthase
   1-deoxy-D-xylulose 5-phosphate + Iminoglycine + Thiocarboxy-[ThiS protein] ⇌ 2-[(2R,5Z)-2-Carboxy-4-methylthiazol-5(2H)-ylidene]ethyl phosphate + 2 Water + proton + [ThiS protein]  (cytosol)
   Genes: 1116149.3.4287.peg

14. thiazole phosphate synthesis
   ATP + L-cysteine + 1-deoxy-D-xylulose 5-phosphate + L-tyrosine → 4-Hydroxy-benzyl alcohol + 4-Methyl-5-(2-phosphoethyl)-thiazole + L-alanine + AMP + Carbon dioxide + Water + proton + Diphosphate  (cytosol)
   Genes: ECP029894212_RS03820 and unknown genes and ECP029894212_RS03810 and unknown gene and ECP029894212_RS03815
   MetaNetX MNXR69971

Subsystem: Thiamine metabolism